One subsystem of Akkermansia muciniphila ATCC BAA 835 (maitevs/proyecto_redes), a genome-scale metabolic model of Akkermansia muciniphila: 20 reactions and 23 genes.
The model file names no subsystems; reactions are grouped by the subsystem or pathway that their identifiers have in BiGG, VMH, KEGG or MetaCyc, so a group may be only a fragment of its pathway.

reaction | equation | compartment | EC | gene rule | PMID
Amidase | Water + 2-Phenylacetamide => Ammonium + Phenylacetate | cytosol | 3.5.1.11, 3.5.1.4 | 349741.23.peg.2520 | -
3-deoxy-D-arabino-heptulosonate 7-phosphate synthetase | D-Erythrose 4-phosphate + Water + Phosphoenolpyruvate => 2-Dehydro-3-deoxy-D-arabino-heptonate 7-phosphate + Hydrogenphosphate | cytosol | 2.5.1.54 | 349741.23.peg.874 | -
3-dehydroquinate synthase | 2-Dehydro-3-deoxy-D-arabino-heptonate 7-phosphate => 3-Dehydroquinate + Hydrogenphosphate | cytosol | 4.2.3.4 | 349741.23.peg.782 or 349741.23.peg.1437 | -
3-dehydroquinate dehydratase, irreversible | 3-Dehydroquinate => 3-Dehydroshikimate + Water | cytosol | 4.2.1.10 | 349741.23.peg.1766 | -
Shikimate dehydrogenase | 3-Dehydroshikimate + Proton + Nicotinamide adenine dinucleotide phosphate - reduced <=> Nicotinamide adenine dinucleotide phosphate + Shikimate | cytosol | 1.1.1.25, 1.1.1.282 | 349741.23.peg.2341 | -
Shikimate kinase | ATP-energy + Shikimate => ADP + Proton + Shikimate 5-phosphate | cytosol | 2.7.1.71 | 349741.6.310_1.peg | -
3-phosphoshikimate 1-carboxyvinyltransferase | Phosphoenolpyruvate + Shikimate 5-phosphate <=> 5-O-(1-Carboxyvinyl)-3-phosphoshikimate + Hydrogenphosphate | cytosol | 2.5.1.19 | 349741.23.peg.2245 | -
Chorismate synthase | 5-O-(1-Carboxyvinyl)-3-phosphoshikimate => Chorismate + Hydrogenphosphate | cytosol | 4.2.3.5 | 349741.6.2163_9.peg | -
Anthranilate synthase | Chorismate + L-glutamine => Anthranilate + L-glutamate + Proton + Pyruvate | cytosol | 4.1.3.27 | 349741.6.1740_1.peg or 349741.6.1741_2_5.peg | -
Anthranilate phosphoribosyltransferase | Anthranilate + 5-Phospho-alpha-D-ribose 1-diphosphate => Diphosphate + N-(5-Phospho-D-ribosyl)anthranilate | cytosol | 2.4.2.18 | 349741.6.1741_2_5.peg | -
Phenylalanine Transaminase | 2-Oxoglutarate + L-phenylalanine <=> L-glutamate + Keto-phenylpyruvate | cytosol | 2.6.1.1, 2.6.1.5, 2.6.1.57 | 349741.6.1805_21.peg or 349741.6.1984_20.peg or 349741.6.2449_17.peg | -
Tyrosine Transaminase | 2-Oxoglutarate + L-tyrosine <=> 3-(4-hydroxyphenyl)pyruvate + L-glutamate | cytosol | 2.6.1.1, 2.6.1.5, 2.6.1.57 | 349741.6.1805_21.peg or 349741.6.1984_20.peg or 349741.6.2449_17.peg | -
Chorismate mutase | Chorismate => Prephenate | cytosol | 5.4.99.5 | 349741.6.12_10_13.peg | -
Prephenate dehydratase | Proton + Prephenate => Carbon dioxide + Water + Keto-phenylpyruvate | cytosol | 4.2.1.51, 4.2.1.91 | 349741.6.12_10_13.peg | -
Prephenate dehydrogenase | Nicotinamide adenine dinucleotide + Prephenate => 3-(4-hydroxyphenyl)pyruvate + Carbon dioxide + Nicotinamide adenine dinucleotide - reduced | cytosol | 1.3.1.12 | 349741.6.382_24.peg | -
PrephenateNADP+ oxidoreductase(decarboxylating) | Nicotinamide adenine dinucleotide phosphate + Prephenate => 3-(4-hydroxyphenyl)pyruvate + Carbon dioxide + Nicotinamide adenine dinucleotide phosphate - reduced | cytosol | 1.3.1.13 | 349741.23.peg.390 | -
Indole-3-glycerol-phosphate synthase | 1-(2-Carboxyphenylamino)-1-deoxy-D-ribulose 5-phosphate + Proton => C-(3-Indolyl)-glycerol 3-phosphate + Carbon dioxide + Water | cytosol | 4.1.1.48 | 349741.6.1742_9.peg or 349741.6.623_9.peg | -
Tryptophan synthase (indoleglycerol phosphate) | C-(3-Indolyl)-glycerol 3-phosphate + L-serine => Glyceraldehyde 3-phosphate + Water + L-tryptophan | cytosol | 4.2.1.20 | 349741.6.1744_11.peg or 349741.6.1745_10.peg | -
Tryptophan synthase (indoleglycerol phosphate) | C-(3-Indolyl)-glycerol 3-phosphate => Glyceraldehyde 3-phosphate + Indole | cytosol | 4.1.2.8, 4.2.1.20 | 349741.23.peg.1817 and 349741.23.peg.1818 | -
Tryptophan synthase (indole) | Indole + L-serine => Water + L-tryptophan | cytosol | 4.2.1.122, 4.2.1.20 | 349741.23.peg.1817 and 349741.23.peg.1818 | -

Subsystem: Tyrosine, Tryptophan, and Phenylalanine Metabolism